AGORA2 Streptococcus mutans TCI 123: Fatty acid oxidation
Organism: Streptococcus mutans TCI 123
11 reactions and 10 genes.

1. Acetyl Coenzyme A Carboxylase, EC 6.4.1.2
   Acetyl-CoA + ATP + Bicarbonate => ADP + H+ + Malonyl-CoA + phosphate  (cytosol)
   Genes: K73_RS0104600

2. Malonyl Coenzyme A-Acp Transacylase, EC 2.3.1.85
   acyl carrier protein + Malonyl-CoA <=> CoA + Malonyl-[acyl-carrier protein]  (cytosol)
   Genes: K73_RS0106045 or K73_RS0107845 or WP_002271043.1

3. Acylcoa Hydrolase, Cis, Cis-11, 14-Eicosadienoyl Coenzyme A
   cis,cis-11,14-eicosadienoyl-CoA + H2O => CoA + Cis,Cis-11,14-Eicosadienoic Acid + H+  (cytosol)
   Genes: WP_019316687.1 or K73_RS0100470

4. (13Z,16Z)-Docosadi-13,16-enoyl-CoA hydrolase
   (13Z,16Z)-Docosadi-13,16-enoyl-CoA + H2O <=> CoA + 13,16-Docosadienoic acid + 2 H+  (cytosol)
   Genes: WP_019316687.1 or K73_RS0100470

5. fatty-acyl-ACP hydrolase, EC 3.1.2.21
   H2O + Octanoyl-ACP (n-C8:0ACP) => acyl carrier protein + H+ + octanoate (n-C8:0)  (cytosol)
   Genes: WP_019316687.1 or K73_RS0100470

6. Acetyl Coenzyme A Acp Transacylase, EC 2.3.1.38
   acyl carrier protein + Acetyl-CoA <=> Acetyl-ACP + CoA  (cytosol)
   Genes: K73_RS0107835 and K73_RS0107860

7. fatty-acyl-ACP hydrolase
   Decanoyl-ACP (n-C10:0ACP) + H2O <=> acyl carrier protein + caprate + H+  (cytosol)
   Genes: K73_RS0100470 or WP_019316687.1

8. Palmitoyl Coenzyme A Hydrolase, EC 3.1.2.2
   clupanodonyl CoA + H2O => clupanodonic acid + CoA + H+  (cytosol)
   Genes: K73_RS0100470 or WP_019316687.1

9. Palmitoyl Coenzyme A Hydrolase, EC 3.1.2.2
   11Z,14Z,17Z-Eicosatrienoyl Coenzyme A + H2O => 11,14,17-Eicosatrienoic acid + CoA + H+  (cytosol)
   Genes: WP_019316687.1 or K73_RS0100470

10. Palmitoyl Coenzyme A Hydrolase, EC 3.1.2.2
   adrenyl coenzyme A + H2O => adrenic acid + CoA + H+  (cytosol)
   Genes: WP_019316687.1 or K73_RS0100470

11. Palmitoyl-CoA:retinol O-acyltransferase
   O2 + Palmitoyl-CoA (n-C16:0CoA) + All-trans-Retinol => Retinyl Palmitate + CoA + H2O  (cytosol)
   Genes: K73_RS0104730 or WP_002265025.1